One subsystem of Flavobacterium_sp_A33_bc77_testmultiplegenomes (TheMEMOLab/SalmonMicrobialGenomeAtlas_SMGA), a genome-scale metabolic model of an organism or community that the file does not name: 6 reactions and 5 genes.
The model file names no subsystems; reactions are grouped by the subsystem or pathway that their identifiers have in BiGG, VMH, KEGG or MetaCyc, so a group may be only a fragment of its pathway.

reaction | equation | compartment | EC | gene rule | PMID
ATP molybdopterin adenylyltransferase | ATP + M02488 <=> Diphosphate + 5'-O-{[({[(5aR,8R,9aR)-2-amino-4-oxo-6-sulfanyl-7-sulfido-3,5,5a,8,9a,10-hexahydro-4H-pyrano[3,2-g]pteridin-8-yl]methoxy}phosphinato)oxy]phosphinato}adenosine | cytosol | 2.7.7.75 | Flavobacterium_sp._A33_bc77__testmultiplegenomes.RAST.CDS.39 | -
adenylyl molybdopterin molybdate molybdate transferase AMP forming | H+ + 5'-O-{[({[(5aR,8R,9aR)-2-amino-4-oxo-6-sulfanyl-7-sulfido-3,5,5a,8,9a,10-hexahydro-4H-pyrano[3,2-g]pteridin-8-yl]methoxy}phosphinato)oxy]phosphinato}adenosine + Molybdate => H2O + AMP + Mo-molybdopterin | cytosol | 2.10.1.1 | Flavobacterium_sp._A33_bc77__testmultiplegenomes.RAST.CDS.31 | -
adenylyltransferase and sulfurtransferase MOCS3 | Diphosphate + Carboxyadenylated-MPT-synthases => ATP + cpd27484 | cytosol | 2.7.7.80 | Flavobacterium_sp._A33_bc77__testmultiplegenomes.RAST.CDS.36 | -
thiocarboxylated molybdopterin synthase cyclic pyranopterin monophosphate sulfurtransferase | M02488 + 2 cpd27484 => H2O + 8-amino-2,12,12-trihydroxy-4,4a,5a,6,9,10,11,11a,12,12a-decahydro-[1,3,2]dioxaphosphinino[4',5':5,6]pyrano[3,2-g]pteridine 2-oxide + 2 Thiocarboxylated-MPT-synthases | cytosol | 2.8.1.12 | Flavobacterium_sp._A33_bc77__testmultiplegenomes.RAST.CDS.37 | -
R_rxn45996 | H2O + (8S)-3',8-cyclo-7,8-dihydroguanosine 5'-triphosphate <=> Diphosphate + 8-amino-2,12,12-trihydroxy-4,4a,5a,6,9,10,11,11a,12,12a-decahydro-[1,3,2]dioxaphosphinino[4',5':5,6]pyrano[3,2-g]pteridine 2-oxide | cytosol | 4.6.1.17 | Flavobacterium_sp._A33_bc77__testmultiplegenomes.RAST.CDS.39 | -
R_rxn45425 | S-Adenosyl-L-methionine + GTP + A(H2) <=> H+ + L-Methionine + 5'-Deoxyadenosine + an oxidized electron carrier + (8S)-3',8-cyclo-7,8-dihydroguanosine 5'-triphosphate | cytosol | 4.1.99.22 | Flavobacterium_sp._A33_bc77__testmultiplegenomes.RAST.CDS.40 | -

Genes: Flavobacterium_sp._A33_bc77__testmultiplegenomes.RAST.CDS.39, Flavobacterium_sp._A33_bc77__testmultiplegenomes.RAST.CDS.31, Flavobacterium_sp._A33_bc77__testmultiplegenomes.RAST.CDS.36, Flavobacterium_sp._A33_bc77__testmultiplegenomes.RAST.CDS.37, Flavobacterium_sp._A33_bc77__testmultiplegenomes.RAST.CDS.40

Subsystem: molybdenum cofactor biosynthesis